Pantothenate and CoA biosynthesis - Mycobacterium sp. EPa45
KEGG pathway mye00770
Organism: Mycobacterium sp. EPa45 (Prokaryotes > Bacteria > Actinomycetota > Mycobacterium)
The steps and any description are KEGG's general ones. This genome's genes are matched to them by orthology.
Class: Metabolism > Metabolism of cofactors and vitamins

[Pantothenate biosynthesis, valine/L-aspartate => pantothenate (module M00119, complete in this genome)]
(1) L-Valine <=> 3-Methyl-2-oxobutanoic acid. L-Valine + 2-Oxoglutarate <=> 3-Methyl-2-oxobutanoic acid + L-Glutamate (R01214, EC 2.6.1.42). Catalysed by branched-chain amino acid aminotransferase: AB431_04525, AB431_18880.
(2) 3-Methyl-2-oxobutanoic acid => 2-Dehydropantoate. 5,10-Methylenetetrahydrofolate + 3-Methyl-2-oxobutanoic acid + H2O <=> Tetrahydrofolate + 2-Dehydropantoate (R01226, EC 2.1.2.11). Catalysed by 3-methyl-2-oxobutanoate hydroxymethyltransferase: AB431_19000.
(3) 2-Dehydropantoate <=> (R)-Pantoate. (R)-Pantoate + NADP+ <=> 2-Dehydropantoate + NADPH + H+ (R02472, EC 1.1.1.169). Catalysed by 2-dehydropantoate 2-reductase: AB431_15755, AB431_12820.
(4) New starting compound: L-Aspartate => beta-Alanine. L-Aspartate <=> beta-Alanine + CO2 (R00489, EC 4.1.1.11). Catalysed by aspartate 1-decarboxylase: AB431_26750.
(5) (R)-Pantoate + beta-Alanine => Pantothenate. ATP + (R)-Pantoate + beta-Alanine <=> AMP + Diphosphate + Pantothenate (R02473, EC 6.3.2.1). Catalysed by pantoate--beta-alanine ligase: AB431_26755.

[Coenzyme A biosynthesis, pantothenate => CoA (module M00120, complete in this genome)]
(1) Pantothenate => D-4'-Phosphopantothenate. ATP + Pantothenate <=> ADP + D-4'-Phosphopantothenate (R03018, EC 2.7.1.33). Catalysed by type I pantothenate kinase: AB431_06335; type III pantothenate kinase: AB431_26745.
(2) D-4'-Phosphopantothenate => (R)-4'-Phosphopantothenoyl-L-cysteine. CTP + D-4'-Phosphopantothenate + L-Cysteine <=> CMP + Diphosphate + (R)-4'-Phosphopantothenoyl-L-cysteine (R04231, EC 6.3.2.5). Catalysed by phosphopantothenoylcysteine decarboxylase / phosphopantothenate---cysteine ligase: AB431_13235.
(3) (R)-4'-Phosphopantothenoyl-L-cysteine => Pantetheine 4'-phosphate. (R)-4'-Phosphopantothenoyl-L-cysteine <=> Pantetheine 4'-phosphate + CO2 (R03269, EC 4.1.1.36). Catalysed by phosphopantothenoylcysteine decarboxylase / phosphopantothenate---cysteine ligase: AB431_13235.
(4) Pantetheine 4'-phosphate <=> Dephospho-CoA. ATP + Pantetheine 4'-phosphate <=> Diphosphate + Dephospho-CoA (R03035, EC 2.7.7.3). Catalysed by pantetheine-phosphate adenylyltransferase: AB431_10600.
(5) Dephospho-CoA => CoA. ATP + Dephospho-CoA <=> ADP + CoA (R00130, EC 2.7.1.24). Catalysed by dephospho-CoA kinase: coaE (AB431_18100).

[Pantothenate biosynthesis, 2-oxoisovalerate/spermine => pantothenate (module M00913, partly present)]
(1) 3-Methyl-2-oxobutanoic acid => 2-Dehydropantoate. Reaction R01226 (AB431_19000), as in step 2 of module M00119.
(2) 2-Dehydropantoate <=> (R)-Pantoate. Reaction R02472 (AB431_15755, AB431_12820), as in step 3 of module M00119.
(3) New starting compound: Spermine => 3-Aminopropanal. Spermine + Oxygen + H2O <=> Spermidine + 3-Aminopropanal + Hydrogen peroxide (R09076, EC 1.5.3.17). Catalysed by polyamine oxidase: AB431_22575.
(4) 3-Aminopropanal => beta-Alanine. 3-Aminopropanal + NAD+ + H2O <=> beta-Alanine + NADH + H+ (R00904, EC 1.2.1.3). Catalysed by aldehyde dehydrogenase (NAD+): AB431_01340, AB431_25825, AB431_25960, AB431_23725, AB431_17305, AB431_24950, AB431_14095, AB431_09530, AB431_00640, AB431_16840, AB431_19150, AB431_21655, AB431_21915, AB431_01895, AB431_08160, AB431_14290.
(5) (R)-Pantoate + beta-Alanine => Pantothenate. Reaction R02473 (AB431_26755), as in step 5 of module M00119.

[Further reactions]
  Pantetheine 4'-phosphate <=> Dephospho-CoA. Dephospho-CoA + H2O <=> Pantetheine 4'-phosphate + AMP (R03036, EC 3.6.1.9). Catalysed by nucleoside triphosphate diphosphatase: AB431_23555.
  CoA + Apo-[acyl-carrier protein] => Acyl-carrier protein + Adenosine 3',5'-bisphosphate. CoA + Apo-[acyl-carrier protein] <=> Adenosine 3',5'-bisphosphate + Acyl-carrier protein (R01625, EC 2.7.8.7). Catalysed by holo-[acyl-carrier protein] synthase: AB431_21210.
  Pyruvate => (S)-2-Acetolactate. (S)-2-Acetolactate + CO2 <=> 2 Pyruvate (R00226, EC 2.2.1.6). Catalysed by acetolactate synthase I/II/III large subunit: AB431_05820, AB431_10390, AB431_26235, AB431_08560; acetolactate synthase I/III small subunit: AB431_10395.
  (S)-2-Acetolactate => (R)-2,3-Dihydroxy-3-methylbutanoate. (R)-2,3-Dihydroxy-3-methylbutanoate + NADP+ <=> (S)-2-Acetolactate + NADPH + H+ (R04439, EC 1.1.1.86). Catalysed by ketol-acid reductoisomerase: AB431_10400.
  (R)-2,3-Dihydroxy-3-methylbutanoate => 3-Methyl-2-oxobutanoic acid. (R)-2,3-Dihydroxy-3-methylbutanoate <=> 3-Methyl-2-oxobutanoic acid + H2O (R04441, EC 4.2.1.9). Catalysed by dihydroxy-acid dehydratase: AB431_01605.
  Pantetheine => Pantetheine 4'-phosphate. ATP + Pantetheine <=> ADP + Pantetheine 4'-phosphate (R02971, EC 2.7.1.33). Catalysed by type I pantothenate kinase: AB431_06335; type III pantothenate kinase: AB431_26745.
  N-((R)-Pantothenoyl)-L-cysteine => (R)-4'-Phosphopantothenoyl-L-cysteine. ATP + N-((R)-Pantothenoyl)-L-cysteine <=> ADP + (R)-4'-Phosphopantothenoyl-L-cysteine (R04391, EC 2.7.1.33). Catalysed by type I pantothenate kinase: AB431_06335; type III pantothenate kinase: AB431_26745.

[Modules complete in this genome]
  Valine/isoleucine biosynthesis, pyruvate => valine / 2-oxobutanoate => isoleucine (M00019)
  Pantothenate biosynthesis, valine/L-aspartate => pantothenate (M00119)
  Coenzyme A biosynthesis, pantothenate => CoA (M00120)
